One subsystem of KBase model GCF_000009545.1, a genome-scale metabolic model of Streptococcus uberis 0140J: 11 reactions and 7 genes.
The model file names no subsystems; reactions are grouped by the subsystem or pathway that their identifiers have in BiGG, VMH, KEGG or MetaCyc, so a group may be only a fragment of its pathway.

- CoA + apo-ACP ⇌ Adenosine 3-5-bisphosphate + ACP in the cytosol. CoA:apo-[acyl-carrier-protein] pantetheinephosphotransferase (EC 2.7.8.-, 2.7.8.7), encoded by SUB_RS07690.
- ATP + PAN ⇌ ADP + H+ + 4-phosphopantothenate in the cytosol. ATP:pantothenate 4'-phosphotransferase (EC 2.7.1.33), encoded by SUB_RS04805.
- CTP + L-Cysteine + 4-phosphopantothenate → PPi + CMP + 2 H+ + (R)-4'-Phosphopantothenoyl-L-cysteine in the cytosol. (R)-4'-Phosphopantothenate:L-cysteine ligase (EC 6.3.2.5), encoded by SUB_RS04745.
- H+ + (R)-4'-Phosphopantothenoyl-L-cysteine → CO2 + Phosphopantetheine in the cytosol. N-[(R)-4'-Phosphopantothenoyl]-L-cysteine carboxy-lyase (EC 4.1.1.36), encoded by SUB_RS04745 and SUB_RS04750.
- ATP + Phosphopantetheine ⇌ PPi + Dephospho-CoA in the cytosol. ATP:pantetheine-4'-phosphate adenylyltransferase (EC 2.7.7.3), encoded by SUB_RS06570.
- ATP + Dephospho-CoA → ADP + CoA + H+ in the cytosol. ATP:dephospho-CoA 3'-phosphotransferase (EC 2.7.1.24), encoded by SUB_RS02675.
- ATP + L-Cysteine + 4-phosphopantothenate → PPi + AMP + 2 H+ + (R)-4'-Phosphopantothenoyl-L-cysteine in the cytosol. (R)-4'-Phosphopantothenate:L-cysteine ligase (EC 6.3.2.5, 6.3.2.51), encoded by SUB_RS04745.
- NADP + Pantoate ⇌ NADPH + H+ + 2-Dehydropantoate in the cytosol. (R)-Pantoate:NADP+ 2-oxidoreductase (EC 1.1.1.169), encoded by SUB_RS03805.
- NADPH + H+ + ALCTT → NADP + 2,3-Dihydroxy-isovalerate in the cytosol. 2,3-Dihydroxy-3-methylbutanoate:NADP+ oxidoreductase (isomerizing) (EC 1.1.1.86), no gene assigned.
- 2,3-Dihydroxy-isovalerate → H2O + 3-Methyl-2-oxobutanoate in the cytosol. 2,3-Dihydroxy-3-methylbutanoate hydro-lyase (EC 4.2.1.9), no gene assigned.
- H2O + 3-Methyl-2-oxobutanoate + 5-10-Methylenetetrahydrofolate → Tetrahydrofolate + 2-Dehydropantoate in the cytosol. 5,10-Methylenetetrahydrofolate:3-methyl-2-oxobutanoate hydroxymethyltransferase (EC 2.1.2.11), no gene assigned.

Genes: SUB_RS04745, SUB_RS02675, SUB_RS06570, SUB_RS07690, SUB_RS04805, SUB_RS03805, SUB_RS04750

Subsystem: Pantothenate and CoA biosynthesis